Transport of unknown mechanism in an organism or community that the file does not name
Subsystem of 364 (emmaatlls/git_repository_emma), a genome-scale metabolic model of an organism or community that the file does not name. It holds 2 reactions.
The model file names no subsystems; reactions are grouped by the subsystem or pathway that their identifiers have in BiGG, VMH, KEGG or MetaCyc, so a group may be only a fragment of its pathway.

Boundary reactions, extracellular space, leaves the system: Acetamide.

Boundary reactions, extracellular space, both ways: Fumarate.